Peptidoglycan biosynthesis in Halorhodospira halophila (strain DSM 244 / SL1)
Subsystem of Path2Models BMID000000141905, a genome-scale metabolic model of Halorhodospira halophila (strain DSM 244 / SL1). It holds 14 reactions and 23 genes.
The model assigns no subsystems; reactions are grouped by the KEGG pathway of their KEGG reaction, so a group may be only a fragment of its pathway. Arrows are two-way because the pipeline did not curate directions.

1. UDP-N-acetylmuramoyl-L-alanyl-D-glutamyl-meso-2,6-diaminoheptanedioate:D-alanyl-D-alanine ligase(ADP-forming) (MNXR5251_i), EC 6.3.2.10, 6.3.2.15
   H(+) + UDP-N-acetylmuramoyl-L-alanyl-D-glutamyl-6-carboxy-L-lysyl-D-alanyl-D-alanine + ADP + phosphate <=> UDP-N-acetylmuramoyl-L-alanyl-D-gamma-glutamyl-meso-2,6-diaminoheptanedioate(4-) + ATP + D-alanyl-D-alanine  (intracellular)
   Genes: Hhal_2095 or MetaCyc_GI3I_2145_MONOMER

2. D-alanine:D-alanine ligase (ADP-forming) (MNXR614_i), EC 6.3.2.4
   H(+) + D-alanyl-D-alanine + ADP + phosphate <=> 2 D-alanine zwitterion + ATP  (intracellular)
   Genes: Hhal_1501 or Hhal_2088 or MetaCyc_GI3I_2138_MONOMER

3. UDP-N-acetylmuramoyl-L-alanyl-D-glutamyl-L-lysine:alanyl-D-alanine ligase (ADP-forming) (MNXR56012_i), EC 6.3.2.10
   H(+) + ADP + UDP-N-acetyl-alpha-D-muramoyl-L-alanyl-gamma-D-glutamyl-L-lysyl-D-alanyl-D-alanine + phosphate <=> ATP + D-alanyl-D-alanine + UDP-N-acetylmuramoyl-L-alanyl-D-gamma-glutamyl-L-lysine(3-)  (intracellular)
   Genes: Hhal_2095

4. UDP-N-acetylmuramoyl-L-alanyl-D-glutamate:(L)-meso-2,6-diaminoheptanedioate gamma-ligase (ADP-forming) (MNXR5186_i), EC 6.3.2.13
   H(+) + UDP-N-acetylmuramoyl-L-alanyl-D-gamma-glutamyl-meso-2,6-diaminoheptanedioate(4-) + ADP + phosphate <=> ATP + meso-2,6-diaminopimelic acid dizwitterion + UDP-N-acetylmuramoyl-L-alanyl-D-glutamate(4-)  (intracellular)
   Genes: Hhal_2096 or MetaCyc_GI3I_2146_MONOMER

5. UDP-N-acetylmuramoyl-L-alanine:D-glutamate ligase(ADP-forming) (MNXR5205_i), EC 6.3.2.9
   H(+) + ADP + phosphate + UDP-N-acetylmuramoyl-L-alanyl-D-glutamate(4-) <=> UDP-N-acetylmuramoyl-L-alaninate(3-) + ATP + D-glutamate  (intracellular)
   Genes: Hhal_2093 or MetaCyc_GI3I_2143_MONOMER

6. UDP-N-acetylmuramate:L-alanine ligase (ADP-forming) (MNXR55986_i), EC 6.3.2.8
   H(+) + UDP-N-acetylmuramoyl-L-alaninate(3-) + ADP + phosphate <=> ATP + L-alanine zwitterion + UDP-N-acetyl-alpha-D-muramate  (intracellular)
   Genes: Hhal_2090 or MetaCyc_GI3I_2140_MONOMER

7. UDP-N-acetylmuramate:NADP+ oxidoreductase (MNXR56251_i), EC 1.1.1.158
   H(+) + NADH(2-) + UDP-N-acetyl-3-O-(1-carboxylatovinyl)-alpha-D-glucosamine <=> UDP-N-acetyl-alpha-D-muramate + NAD(+)  (intracellular)
   Genes: Hhal_0761 or Hhal_2089

8. UDP-N-acetylmuramate:NADP+ oxidoreductase (MNXR55988_i), EC 1.1.1.158
   H(+) + UDP-N-acetyl-3-O-(1-carboxylatovinyl)-alpha-D-glucosamine + NADPH <=> NADP(+) + UDP-N-acetyl-alpha-D-muramate  (intracellular)
   Genes: Hhal_0761 or Hhal_2089 or MetaCyc_GI3I_783_MONOMER or MetaCyc_GI3I_2139_MONOMER

9. undecaprenyl-diphosphate phosphohydrolase (MNXR56541_i), EC 3.6.1.27
   H2O + Undecaprenyl diphosphate <=> H(+) + ditrans,octacis-undecaprenyl phosphate + phosphate  (intracellular)
   Genes: Hhal_0715

10. UDPMurAc(oyl-L-Ala-D-gamma-Glu-L-Lys-D-Ala-D-Ala):undecaprenyl-phosphate phospho-N-acetylmuramoyl-pentapeptide-transferase (MNXR59903_i), EC 2.7.8.13
   undecaprenyldiphosphonato-N-acetylmuramoyl-L-alanyl-D-gamma-glutamyl-L-lysyl-D-alanyl-D-alanine + UMP(2-) <=> UDP-N-acetyl-alpha-D-muramoyl-L-alanyl-gamma-D-glutamyl-L-lysyl-D-alanyl-D-alanine + ditrans,octacis-undecaprenyl phosphate  (intracellular)
   Genes: Hhal_2094

11. UDP-N-acetylmuramoyl-L-alanyl-gamma-D-glutamyl-meso-2,6-diaminopimeloyl-D-alanyl-D-alanine:undecaprenyl-phosphate phospho-N-acetylmuramoyl-pentapeptide-transferase (MNXR36199_i), EC 2.7.8.13
   UDP-N-acetylmuramoyl-L-alanyl-D-glutamyl-6-carboxy-L-lysyl-D-alanyl-D-alanine + ditrans,octacis-undecaprenyl phosphate <=> N-acetylmuramoyl-L-alanyl-D-glutamyl-meso-2,6-diaminopimelyl-D-alanyl-D-alanine-diphosphoundecaprenol + UMP(2-)  (intracellular)
   Genes: Hhal_2094 or MetaCyc_GI3I_2144_MONOMER

12. UDP-N-acetyl-D-glucosamine:undecaprenyl-diphospho-N-acetylmuramoyl-L-alanyl-gamma-D-glutamyl-meso-2,6-diaminopimeloyl-D-alanyl-D-alanine 4-beta-N-acetylglucosaminlytransferase (MNXR55985_i), EC 2.4.1.227
   H(+) + N-acetylmuramoyl-L-alanyl-D-glutamyl-meso-2,6-diaminopimelyl-D-alanyl-D-alanine-diphosphoundecaprenyl-N-acetylglucosamine + UDP <=> N-acetylmuramoyl-L-alanyl-D-glutamyl-meso-2,6-diaminopimelyl-D-alanyl-D-alanine-diphosphoundecaprenol + UDP-N-acetyl-alpha-D-glucosamine(2-)  (intracellular)
   Genes: Hhal_2091 or MetaCyc_GI3I_2141_MONOMER

13. Phosphoenolpyruvate:UDP-N-acetyl-D-glucosamine 1-carboxyvinyl-transferase (MNXR55980_i), EC 2.5.1.7
   UDP-N-acetyl-alpha-D-glucosamine(2-) + phosphoenolpyruvate <=> UDP-N-acetyl-3-O-(1-carboxylatovinyl)-alpha-D-glucosamine + phosphate  (intracellular)
   Genes: Hhal_0760 or Hhal_2114 or MetaCyc_GI3I_2165_MONOMER

14. UDP-N-acetyl-D-glucosamine:N-acetyl-alpha-D-muramyl(oyl-L-Ala-gamma-D-Glu-L-Lys-D-Ala-D-Ala)-diphosphoundecaprenol 4-beta-N-acetylglucosaminlytransferase (MNXR55984_i), EC 2.4.1.227
   H(+) + undecaprenyldiphosphonato-N-acetyl-(N-acetylglucosaminyl)muramoyl-L-alanyl-gamma-D-glutamyl-L-lysyl-D-alanyl-D-alanine + UDP <=> undecaprenyldiphosphonato-N-acetylmuramoyl-L-alanyl-D-gamma-glutamyl-L-lysyl-D-alanyl-D-alanine + UDP-N-acetyl-alpha-D-glucosamine(2-)  (intracellular)
   Genes: Hhal_2091 or MetaCyc_GI3I_2141_MONOMER